bsubtilis (hollowjellyfish0405/GEM-Analysis-gapseq-AlphaGEM-Zebrafish): L-glutamate degradation XI (reductive Stickland reaction)
Organism: an organism or community that the file does not name
10 reactions and 12 genes.

- H2O + NAD + L-Glutamate <=> H+ + NH3 + NADH + 2-Oxoglutarate in the cytosol. L-Glutamate:NAD+ oxidoreductase (deaminating) (EC 1.4.1.3), encoded by sp_P39633_P39633 or sp_P50735_P50735.
- NAD + (S)-2-Hydroxyglutarate <=> H+ + NADH + 2-Oxoglutarate in the cytosol. (S)-alpha-hydroxyglutarate dehydrogenase (EC 1.1.1.399), encoded by sp_P35136_P35136.
- NAD + 2-Hydroxyglutarate <=> H+ + NADH + 2-Oxoglutarate in the cytosol. rxn11732 (EC 1.1.1.399), encoded by sp_P35136_P35136.
- NAD + (R)-2-Hydroxyglutarate <=> H+ + NADH + 2-Oxoglutarate in the cytosol. KETOGLUTREDUCT-RXN (EC 1.1.1.399), encoded by sp_P35136_P35136.
- 2 NADH + Crotonyl-CoA + 2 Oxidizedferredoxin => 2 NAD + Butyryl-CoA + 2 Reducedferredoxin in the cytosol. Butyryl-CoA dehydrogenase (Etf complex) (EC 1.3.1.109), encoded by (sp_O32176_O32176 or sp_O34421_O34421 or sp_P45857_P45857 or sp_P45867_P45867) and sp_P94551_P94551.
- Acetate + Butyryl-CoA <=> Acetyl-CoA + Butyrate in the cytosol. Butanoyl-CoA:acetate CoA-transferase (EC 2.8.3.1, 2.8.3.8), encoded by (sp_O34317_O34317 or sp_P42315_P42315) and (sp_O34466_O34466 or sp_P42316_P42316).
- Acetate + Acetoacetyl-CoA <=> Acetyl-CoA + Acetoacetate in the cytosol. Acetoacetyl-CoA:acetate CoA-transferase (EC 2.8.3.1, 2.8.3.8), encoded by (sp_O34317_O34317 or sp_P42315_P42315) and (sp_O34466_O34466 or sp_P42316_P42316).
- H+ + Acetyl-CoA + 3-Hydroxy-5-oxohexanoate <=> Acetate + 3-Hydroxy-5-oxohexanoyl-CoA in the cytosol. 3-hydroxy-5-oxohexanoyl-CoA:acetate CoA-transferase (EC 2.8.3.1, 2.8.3.8), encoded by (sp_O34317_O34317 or sp_P42315_P42315) and (sp_O34466_O34466 or sp_P42316_P42316).
- Acetate + Acyl-CoA => H+ + Acetyl-CoA + Alkanate in the cytosol. Acyl-CoA:acetate CoA-transferase (EC 2.8.3.1, 2.8.3.8), encoded by (sp_O34317_O34317 or sp_P42315_P42315) and (sp_O34466_O34466 or sp_P42316_P42316).
- Acetyl-CoA + Hexanoate <=> Acetate + Hexanoyl-CoA in the cytosol. Acetyl-CoA:hexanoate-CoA transferase (EC 2.8.3.1, 2.8.3.8), encoded by (sp_O34317_O34317 or sp_P42315_P42315) and (sp_O34466_O34466 or sp_P42316_P42316).

Genes: sp_P39633_P39633, sp_P50735_P50735, sp_O34317_O34317, sp_P42315_P42315, sp_O34466_O34466, sp_P42316_P42316, sp_P35136_P35136, sp_O32176_O32176, sp_O34421_O34421, sp_P45857_P45857, sp_P45867_P45867, sp_P94551_P94551